Valine, leucine and isoleucine degradation in Fluviicola taffensis DSM 16823
Subsystem of KBase model GCF_000194605.1, a genome-scale metabolic model of Fluviicola taffensis DSM 16823. It holds 22 reactions and 19 genes.
The model file names no subsystems; reactions are grouped by the subsystem or pathway that their identifiers have in BiGG, VMH, KEGG or MetaCyc, so a group may be only a fragment of its pathway.

reaction | equation | compartment | EC | gene rule | PMID
(2S,3S)-3-hydroxy-2-methylbutanoyl-CoA:NAD+ oxidoreductase | NAD + 2-methyl-3-hydroxy-butyryl-CoA <-> NADH + H+ + 2-Methylacetoacetyl-CoA | cytosol | 1.1.1.178, 1.1.1.35 | FLUTA_RS12480 and FLUTA_RS12270 | -
acetyl-CoA:propanoyl-CoA 2-C-acetyltransferase | Acetyl-CoA + Propionyl-CoA <-> CoA + 2-Methylacetoacetyl-CoA | cytosol | 2.3.1.16, 2.3.1.9 | FLUTA_RS14590 and FLUTA_RS12265 | -
2-methylpropanoyl-CoA:enzyme N6-(dihydrolipoyl)lysine S-(2-methylpropanoyl)transferase | Dihydrolipoamide + Isobutyryl-CoA <-> CoA + S-(2-Methylpropionyl)-dihydrolipoamide | cytosol | 2.3.1.168 | FLUTA_RS13315 | -
rxn07431 | Lipoamide + 2-Methyl-1-hydroxypropyl-TPP <-> TPP + S-(2-Methylpropionyl)-dihydrolipoamide | cytosol | 1.2.4.4 | FLUTA_RS16645 and FLUTA_RS12305 and FLUTA_RS02575 | -
rxn07434 | TPP + H+ + 3MOP <-> CO2 + 2-Methyl-1-hydroxybutyl-TPP | cytosol | 1.2.4.4 | FLUTA_RS16645 and FLUTA_RS12305 and FLUTA_RS02575 | -
rxn07435 | Lipoamide + 2-Methyl-1-hydroxybutyl-TPP <-> TPP + S-(2-Methylbutanoyl)-dihydrolipoamide-E | cytosol | 1.2.4.4 | FLUTA_RS16645 and FLUTA_RS12305 and FLUTA_RS02575 | -
rxn07433 | Lipoamide + 3-Methyl-1-hydroxybutyl-TPP <-> TPP + S-(3-Methylbutanoyl)-dihydrolipoamide-E | cytosol | 1.2.4.4 | FLUTA_RS16645 and FLUTA_RS12305 and FLUTA_RS02575 | -
rxn07430 | TPP + H+ + 3-Methyl-2-oxobutanoate <-> CO2 + 2-Methyl-1-hydroxypropyl-TPP | cytosol | 1.2.4.4 | FLUTA_RS16645 and FLUTA_RS12305 and FLUTA_RS02575 | -
rxn07432 | TPP + H+ + 4MOP <-> CO2 + 3-Methyl-1-hydroxybutyl-TPP | cytosol | 1.2.4.4 | FLUTA_RS16645 and FLUTA_RS12305 and FLUTA_RS02575 | -
3-methylbutanoyl-CoA:enzyme N6-(dihydrolipoyl)lysine S-(3-methylbutanoyl)transferase | Dihydrolipoamide + Isovaleryl-CoA <-> CoA + S-(3-Methylbutanoyl)-dihydrolipoamide-E | cytosol | 2.3.1.168 | FLUTA_RS13315 | -
(S)-2-methylbutanoyl-CoA:enzyme N6-(dihydrolipoyl)lysine S-(2-methylbutanoyl)transferase | Dihydrolipoamide + 2-Methylbutyryl-CoA <-> CoA + S-(2-Methylbutanoyl)-dihydrolipoamide-E | cytosol | 2.3.1.168 | FLUTA_RS13315 | -
(S)-3-Hydroxy-3-methylglutaryl-CoA hydro-lyase (trans-3-methylglutaconyl-CoA-forming) | HMG-CoA <-> H2O + 3-Methylglutaconyl-CoA | cytosol | 4.2.1.18 | FLUTA_RS12360 | -
3-Methylcrotonoyl-CoA:carbon-dioxide ligase (ADP-forming) | ATP + H2CO3 + Dimethylacryloyl-CoA <-> ADP + Phosphate + H+ + 3-Methylglutaconyl-CoA | cytosol | 6.4.1.4 | FLUTA_RS02530 or FLUTA_RS17225 | -
L-Isoleucine:2-oxoglutarate aminotransferase | 2-Oxoglutarate + L-Isoleucine <-> L-Glutamate + 3MOP | cytosol | 2.6.1.42 | FLUTA_RS17880 | -
L-Valine:2-oxoglutarate aminotransferase | 2-Oxoglutarate + L-Valine <-> L-Glutamate + 3-Methyl-2-oxobutanoate | cytosol | 2.6.1.42, 2.6.1.6 | FLUTA_RS17880 | -
L-Leucine:2-oxoglutarate aminotransferase | 2-Oxoglutarate + L-Leucine <-> L-Glutamate + 4MOP | cytosol | 2.6.1.42, 2.6.1.6, 2.6.1.67 | FLUTA_RS17880 | -
L-leucine:NAD+ oxidoreductase(deaminating) | H2O + NAD + L-Leucine <-> NADH + NH3 + H+ + 4MOP | cytosol | 1.4.1.9 | FLUTA_RS17175 | -
L-Valine:NAD+ oxidoreductase(deaminating) | H2O + NAD + L-Valine <-> NADH + NH3 + H+ + 3-Methyl-2-oxobutanoate | cytosol | 1.4.1.-, 1.4.1.23, 1.4.1.9 | FLUTA_RS17175 | -
(S)-3-Hydroxyisobutyryl-CoA hydro-lyase | H2O + Methacrylyl-CoA <-> (S)-3-Hydroxyisobutyryl-CoA | cytosol | 4.2.1.17 | FLUTA_RS07915 and FLUTA_RS12475 | -
(2S,3S)-3-Hydroxy-2-methylbutanoyl-CoA hydro-liase | 2-methyl-3-hydroxy-butyryl-CoA <-> H2O + Tiglyl-CoA | cytosol | 4.2.1.17 | (FLUTA_RS07915 and FLUTA_RS12475) or FLUTA_RS12270 | -
Methylmalonyl-CoA epimerase | L-methylmalonyl-CoA <-> D-methylmalonyl-CoA | cytosol | 5.1.99.1 | FLUTA_RS06500 | -
(R)-Methylmalonyl-CoA CoA-carbonylmutase | L-methylmalonyl-CoA <-> Succinyl-CoA | cytosol | 5.4.99.2 | FLUTA_RS20620 and FLUTA_RS06025 and FLUTA_RS13510 | -